Cardiolipin Biosynthesis CL(12:0/i-12:0/15:0/25:0) (PW268875)

Organism: Mus musculus
Category: Metabolic
Propagated by homology from PW194385

Summary
Cardiolipin (CL) is an important component of the inner mitochondrial membrane where it constitutes about 20% of the total lipid composition. It is essential for the optimal function of numerous enzymes that are involved in mitochondrial energy metabolism (Wikipedia). Cardiolipin biosynthesis occurs mainly in the mitochondria, but there also exists an alternative synthesis route for CDP-diacylglycerol that takes place in the endoplasmic reticulum. This second route may supplement this pathway. All membrane-localized enzymes are coloured dark green in the image. First, dihydroxyacetone phosphate (or glycerone phosphate) from glycolysis is used by the cytosolic enzyme glycerol-3-phosphate dehydrogenase [NAD(+)] to synthesize sn-glycerol 3-phosphate. Second, the mitochondrial outer membrane enzyme glycerol-3-phosphate acyltransferase esterifies an acyl-group to the sn-1 position of sn-glycerol 3-phosphate to form 1-acyl-sn-glycerol 3-phosphate (lysophosphatidic acid or LPA). Third, the enzyme 1-acyl-sn-glycerol-3-phosphate acyltransferase converts LPA into phosphatidic acid (PA or 1,2-diacyl-sn-glycerol 3-phosphate) by esterifying an acyl-group to the sn-2 position of the glycerol backbone. PA is then transferred to the inner mitochondrial membrane to continue cardiolipin synthesis. Fourth, magnesium-dependent phosphatidate cytidylyltransferase catalyzes the conversion of PA into CDP-diacylglycerol. Fifth, CDP-diacylglycerol--glycerol-3-phosphate 3-phosphatidyltransferase synthesizes phosphatidylglycerophosphate (PGP). Sixth, phosphatidylglycerophosphatase and protein-tyrosine phosphatase dephosphorylates PGP to form phosphatidylglycerol (PG). Last, cardiolipin synthase catalyzes the synthesis of cardiolipin by transferring a phosphatidyl group from a second CDP-diacylglycerol to PG. It requires a divalent metal cation cofactor.

Reactions among these elements
1. Dihydroxyacetone phosphate + NADH => Glycerol 3-phosphate + NAD; catalysed by Glycerol-3-phosphate dehydrogenase [NAD(+)], cytoplasmic (Gpd1)
2. Lauroyl-CoA + Glycerol 3-phosphate => Coenzyme A + LysoPA(12:0/0:0); catalysed by Glycerol-3-phosphate acyltransferase (Gpam), glycerol-3-phosphate acyltransferase

Proteins
Glycerol-3-phosphate dehydrogenase [NAD(+)], cytoplasmic (Gpd1, P13707); Glycerol-3-phosphate dehydrogenase [NAD(+)], cytoplasmic (Gpd1, Q5DTS5); 1-Acyl-sn-glycerol-3-phosphate acyltransferase epsilon (Agpat5, Q9D1E8); 1-acyl-sn-glycerol-3-phosphate acyltransferase epsilon (Agpat5, Q8CGN6); Phosphatidate cytidylyltransferase 2 (Cds2, Q99L43); Phosphatidate cytidylyltransferase 2 (Cds2, Q6NSU1); CDP-diacylglycerol--glycerol-3-phosphate 3-phosphatidyltransferase, mitochondrial (Pgs1, Q8BHF7); CDP-diacylglycerol--glycerol-3-phosphate 3-phosphatidyltransferase, mitochondrial (Pgs1, Q8R4R7); Phosphatidylglycerophosphatase and protein-tyrosine phosphatase 1 (Ptpmt1, Q66GT5); Phosphatidylglycerophosphatase and protein-tyrosine phosphatase 1 (Ptpmt1, Q9D622); Glycerol-3-phosphate acyltransferase; Cardiolipin synthase

Genes in the diagram
Gpam, Crls1

Metabolites
CDP-DG(15:0/25:0); Coenzyme A; Cytidine monophosphate; Cytidine triphosphate; Dihydroxyacetone phosphate; Glycerol 3-phosphate; Hydrogen Ion; Isododecanoyl-CoA; Lauroyl-CoA; LysoPA(12:0/0:0); NAD; NADH; PG(16:0/16:0); Phosphate; Pyrophosphate; Water